Cardiolipin Biosynthesis CL(20:4(5Z,8Z,11Z,14Z)/18:4(6Z,9Z,12Z,15Z)/18:2(9Z,12Z)/18:1(9Z)) (SMP0326661)

Organism: Mus musculus
Category: Metabolite Pathway / Metabolic

Description
Cardiolipin (CL) is an important component of the inner mitochondrial membrane where it constitutes about 20% of the total lipid composition. It is essential for the optimal function of numerous enzymes that are involved in mitochondrial energy metabolism (Wikipedia). Cardiolipin biosynthesis occurs mainly in the mitochondria, but there also exists an alternative synthesis route for CDP-diacylglycerol that takes place in the endoplasmic reticulum. This second route may supplement this pathway. All membrane-localized enzymes are coloured dark green in the image. First, dihydroxyacetone phosphate (or glycerone phosphate) from glycolysis is used by the cytosolic enzyme glycerol-3-phosphate dehydrogenase [NAD(+)] to synthesize sn-glycerol 3-phosphate. Second, the mitochondrial outer membrane enzyme glycerol-3-phosphate acyltransferase esterifies an acyl-group to the sn-1 position of sn-glycerol 3-phosphate to form 1-acyl-sn-glycerol 3-phosphate (lysophosphatidic acid or LPA). Third, the enzyme 1-acyl-sn-glycerol-3-phosphate acyltransferase converts LPA into phosphatidic acid (PA or 1,2-diacyl-sn-glycerol 3-phosphate) by esterifying an acyl-group to the sn-2 position of the glycerol backbone. PA is then transferred to the inner mitochondrial membrane to continue cardiolipin synthesis. Fourth, magnesium-dependent phosphatidate cytidylyltransferase catalyzes the conversion of PA into CDP-diacylglycerol. Fifth, CDP-diacylglycerol--glycerol-3-phosphate 3-phosphatidyltransferase synthesizes phosphatidylglycerophosphate (PGP). Sixth, phosphatidylglycerophosphatase and protein-tyrosine phosphatase dephosphorylates PGP to form phosphatidylglycerol (PG). Last, cardiolipin synthase catalyzes the synthesis of cardiolipin by transferring a phosphatidyl group from a second CDP-diacylglycerol to PG. It requires a divalent metal cation cofactor.

References
PMID 3027100, PMID 3755721, PMID 3015943, PMID 1721057, PMID 16682971, PMID 16141072